Cardiolipin Biosynthesis CL(a-13:0/a-25:0/a-21:0/i-15:0)[rac] (SMP0371408)

Organism: Homo sapiens
Category: Metabolite Pathway / Metabolic

Summary
Cardiolipin (CL) is an important component of the inner mitochondrial membrane where it constitutes about 20% of the total lipid composition. It is essential for the optimal function of numerous enzymes that are involved in mitochondrial energy metabolism (Wikipedia). Cardiolipin biosynthesis occurs mainly in the mitochondria, but there also exists an alternative synthesis route for CDP-diacylglycerol that takes place in the endoplasmic reticulum. This second route may supplement this pathway. All membrane-localized enzymes are coloured dark green in the image. First, dihydroxyacetone phosphate (or glycerone phosphate) from glycolysis is used by the cytosolic enzyme glycerol-3-phosphate dehydrogenase [NAD(+)] to synthesize sn-glycerol 3-phosphate. Second, the mitochondrial outer membrane enzyme glycerol-3-phosphate acyltransferase esterifies an acyl-group to the sn-1 position of sn-glycerol 3-phosphate to form 1-acyl-sn-glycerol 3-phosphate (lysophosphatidic acid or LPA). Third, the enzyme 1-acyl-sn-glycerol-3-phosphate acyltransferase converts LPA into phosphatidic acid (PA or 1,2-diacyl-sn-glycerol 3-phosphate) by esterifying an acyl-group to the sn-2 position of the glycerol backbone. PA is then transferred to the inner mitochondrial membrane to continue cardiolipin synthesis. Fourth, magnesium-dependent phosphatidate cytidylyltransferase catalyzes the conversion of PA into CDP-diacylglycerol. Fifth, CDP-diacylglycerol--glycerol-3-phosphate 3-phosphatidyltransferase synthesizes phosphatidylglycerophosphate (PGP). Sixth, phosphatidylglycerophosphatase and protein-tyrosine phosphatase dephosphorylates PGP to form phosphatidylglycerol (PG). Last, cardiolipin synthase catalyzes the synthesis of cardiolipin by transferring a phosphatidyl group from a second CDP-diacylglycerol to PG. It requires a divalent metal cation cofactor.

Reactions among these elements
1. Dihydroxyacetone phosphate + NADH => Glycerol 3-phosphate + NAD; catalyst: Glycerol-3-phosphate dehydrogenase [NAD(+)], cytoplasmic (GPD1)
2. Anteisotridecanoyl-CoA + Glycerol 3-phosphate => Coenzyme A + LysoPA(a-13:0/0:0); catalyst: Glycerol-3-phosphate acyltransferase (GPAM)
3. LysoPA(a-13:0/0:0) + Anteisopentacosanoyl-CoA => PA(a-13:0/a-25:0) + Coenzyme A; catalyst: 1-Acyl-sn-glycerol-3-phosphate acyltransferase epsilon (AGPAT5)
4. Cytidine triphosphate + PA(a-13:0/a-25:0) => Pyrophosphate + CDP-DG(a-13:0/a-25:0); catalyst: Phosphatidate cytidylyltransferase 2 (CDS2)
5. CDP-DG(a-13:0/a-25:0) + Glycerol 3-phosphate => PGP(a-13:0/a-25:0) + Cytidine monophosphate; catalyst: CDP-diacylglycerol--glycerol-3-phosphate 3-phosphatidyltransferase, mitochondrial (PGS1)

Proteins
Glycerol-3-phosphate dehydrogenase [NAD(+)], cytoplasmic (GPD1, P21695); 1-Acyl-sn-glycerol-3-phosphate acyltransferase epsilon (AGPAT5, Q9NUQ2); Phosphatidate cytidylyltransferase 2 (CDS2, O95674); CDP-diacylglycerol--glycerol-3-phosphate 3-phosphatidyltransferase, mitochondrial (PGS1, Q32NB8); Phosphatidylglycerophosphatase and protein-tyrosine phosphatase 1 (PTPMT1, Q8WUK0); Cardiolipin synthase (CRLS1, Q9UJA2); Glycerol-3-phosphate acyltransferase

Genes in the diagram
GPAM

Metabolites
Anteisopentacosanoyl-CoA; Anteisotridecanoyl-CoA; CDP-DG(a-13:0/a-25:0); CDP-DG(a-21:0/i-15:0); Coenzyme A; Cytidine monophosphate; Cytidine triphosphate; Dihydroxyacetone phosphate; Glycerol 3-phosphate; Hydrogen Ion; LysoPA(a-13:0/0:0); NAD; NADH; PA(a-13:0/a-25:0); PG(16:0/16:0); PGP(a-13:0/a-25:0); Phosphate; Pyrophosphate; Water

References
PMID 16678169, PMID 21173190, PMID 22409430, PMID 18238778, PMID 16460752, PMID 24549054, PMID 7772607, PMID 14702039, PMID 17974005